One subsystem of Path2Models BMID000000142487, a genome-scale metabolic model of Escherichia coli (strain ATCC 55124 / KO11): 23 reactions and 47 genes.
The model assigns no subsystems; reactions are grouped by the KEGG pathway of their KEGG reaction, so a group may be only a fragment of its pathway. Arrows are two-way because the pipeline did not curate directions.

1. pyruvate:pyruvate acetaldehydetransferase (decarboxylating), EC 2.2.1.6, 4.1.3.18
   H(+) + 2 pyruvate ⇌ CO(2) + 2-acetyllactate  (intracellular)
   Genes: KO11_00375 or KO11_00380 or KO11_03380 or KO11_03385 or KO11_03850 or KO11_03855 or MetaCyc_GI1Q_32_MONOMER or MetaCyc_GI1Q_33_MONOMER or MetaCyc_GI1Q_3912_MONOMER or MetaCyc_GI1Q_4692_MONOMER or MetaCyc_GI1Q_3911_MONOMER or MetaCyc_GI1Q_4691_MONOMER

2. 2,3-Dihydroxy-3-methylbutanoate:NADP+ oxidoreductase (isomerizing), EC 1.1.1.86
   H(+) + 2-acetyllactate + NADPH ⇌ NADP(+) + 2,3-dihydroxy-3-methylbutanoate  (intracellular)
   Genes: KO11_03880 or MetaCyc_GI1Q_4686_MONOMER

3. 2,3-Dihydroxy-3-methylbutanoate hydro-lyase, EC 4.2.1.9
   2,3-dihydroxy-3-methylbutanoate ⇌ H2O + 3-methyl-2-oxobutanoate  (intracellular)
   Genes: KO11_03865 or MetaCyc_GI1Q_4689_MONOMER

4. L-Valine:2-oxoglutarate aminotransferase, EC 2.6.1.42, 2.6.1.6
   3-methyl-2-oxobutanoate + L-glutamate ⇌ L-valine zwitterion + 2-oxoglutarate  (intracellular)
   Genes: KO11_03860 or KO11_04860 or KO11_11250 or MetaCyc_GI1Q_4690_MONOMER

5. 5,10-Methylenetetrahydrofolate:3-methyl-2-oxobutanoate hydroxymethyltransferase, EC 2.1.2.11
   (6R)-5,10-methylenetetrahydrofolate + H2O + 3-methyl-2-oxobutanoate ⇌ (6S)-5,6,7,8-tetrahydrofolate + 2-dehydropantoate  (intracellular)
   Genes: KO11_00645 or MetaCyc_GI1Q_3857_MONOMER

6. (R)-Pantoate:NADP+ 2-oxidoreductase, EC 1.1.1.169
   H(+) + NADPH + 2-dehydropantoate ⇌ NADP(+) + (R)-pantoate  (intracellular)
   Genes: KO11_21475 or MetaCyc_GI1Q_3490_MONOMER

7. 5,6-Dihydrouracil:NADP+ oxidoreductase, EC 1.3.1.1, 1.3.1.2
   H(+) + uracil + NADPH ⇌ NADP(+) + 5,6-dihydrouracil  (intracellular)
   Genes: MetaCyc_GI1Q_1641_MONOMER

8. 5,6-Dihydrouracil amidohydrolase, EC 3.5.2.2
   H2O + 5,6-dihydrouracil ⇌ H(+) + N-carbamoyl-beta-alaninate  (intracellular)
   Genes: KO11_08400 or MetaCyc_GI1Q_874_MONOMER

9. N-Carbamoyl-beta-alanine amidohydrolase, EC 3.5.1.6
   2 H(+) + H2O + N-carbamoyl-beta-alaninate ⇌ CO(2) + beta-alanine zwitterion + NH4(+)  (intracellular)

10. (R)-Pantoate:beta-alanine ligase (AMP-forming), EC 6.3.2.1
   H(+) + diphosphate(3-) + AMP + (R)-pantothenate ⇌ beta-alanine zwitterion + ATP + (R)-pantoate  (intracellular)
   Genes: KO11_00640 or MetaCyc_GI1Q_3858_MONOMER

11. L-aspartate 1-carboxy-lyase (beta-alanine-forming), EC 4.1.1.11, 4.1.1.15
   H(+) + L-aspartate(1-) ⇌ CO(2) + beta-alanine zwitterion  (intracellular)
   Genes: KO11_05180 or KO11_00630 or MetaCyc_GI1Q_3860_MONOMER

12. Pantothenate amidohydrolase, EC 3.5.1.22
   H2O + (R)-pantothenate ⇌ beta-alanine zwitterion + (R)-pantoate  (intracellular)
   Genes: KO11_00640

13. N-[(R)-4'-Phosphopantothenoyl]-L-cysteine carboxy-lyase, EC 4.1.1.36
   H(+) + N-[(R)-4-phosphonatopantothenoyl]-L-cysteinate ⇌ CO(2) + D-pantetheine 4'-phosphate  (intracellular)
   Genes: KO11_04505 or MetaCyc_GI1Q_85_MONOMER

14. [Acyl-carrier-protein] 4'-pantetheine-phosphohydrolase, EC 3.1.4.14
   H2O + holo-[acyl-carrier protein] ⇌ apo-[acyl-carrier protein] + D-pantetheine 4'-phosphate  (intracellular)
   Genes: KO11_21585 or MetaCyc_GI1Q_3511_MONOMER

15. CoA:apo-[acyl-carrier-protein] pantetheinephosphotransferase, EC 2.7.8.-, 2.7.8.7
   CoA + apo-[acyl-carrier protein] ⇌ adenosine 3',5'-bisphosphate + holo-[acyl-carrier protein]  (intracellular)
   Genes: KO11_10005 or KO11_05395 or MetaCyc_GI1Q_268_MONOMER or MetaCyc_GI1Q_1196_MONOMER or MetaCyc_GI1Q_3347_MONOMER

16. ATP:pantothenate 4'-phosphotransferase, EC 2.7.1.33, 2.7.1.34
   H(+) + D-pantetheine 4'-phosphate + ADP ⇌ pantetheine + ATP  (intracellular)
   Genes: KO11_02480

17. ATP:pantetheine-4'-phosphate adenylyltransferase, EC 2.7.7.3
   H(+) + ATP + D-pantetheine 4'-phosphate ⇌ diphosphate(3-) + 3'-dephospho-CoA(2-)  (intracellular)
   Genes: KO11_04530 or MetaCyc_GI1Q_90_MONOMER

18. ATP:dephospho-CoA 3'-phosphotransferase, EC 2.7.1.24
   H(+) + CoA + ADP ⇌ ATP + 3'-dephospho-CoA(2-)  (intracellular)
   Genes: KO11_00495 or MetaCyc_GI1Q_3887_MONOMER

19. Dephospho-CoA nucleotidohydrolase, EC 3.6.1.9
   H2O + 3'-dephospho-CoA(2-) ⇌ 2 H(+) + AMP + D-pantetheine 4'-phosphate  (intracellular)
   Genes: KO11_04530

20. (R)-4'-Phosphopantothenate:L-cysteine ligase, EC 6.3.2.5
   H(+) + diphosphate(3-) + AMP + N-[(R)-4-phosphonatopantothenoyl]-L-cysteinate ⇌ ATP + (R)-4'-phosphopantothenate + L-cysteine zwitterion  (intracellular)
   Genes: KO11_04505

21. (R)-4'-Phosphopantothenate:L-cysteine ligase, EC 6.3.2.5
   (R)-4'-phosphopantothenate + L-cysteine zwitterion + CTP(3-) ⇌ H(+) + diphosphate(3-) + CMP + N-[(R)-4-phosphonatopantothenoyl]-L-cysteinate  (intracellular)
   Genes: KO11_04505 or MetaCyc_GI1Q_85_MONOMER

22. ATP:pantothenate 4'-phosphotransferase, EC 2.7.1.33
   H(+) + N-[(R)-4-phosphonatopantothenoyl]-L-cysteinate + ADP ⇌ ATP + N-[(R)-pantothenoyl]-L-cysteinate  (intracellular)
   Genes: KO11_02480

23. ATP:pantothenate 4'-phosphotransferase, EC 2.7.1.33
   H(+) + (R)-4'-phosphopantothenate + ADP ⇌ ATP + (R)-pantothenate  (intracellular)
   Genes: KO11_02480 or MetaCyc_GI1Q_4433_MONOMER

Genes: KO11_08400, MetaCyc_GI1Q_874_MONOMER, KO11_03860, KO11_04860, KO11_11250, MetaCyc_GI1Q_4690_MONOMER, KO11_03865, MetaCyc_GI1Q_4689_MONOMER, KO11_00375, KO11_00380, KO11_03380, KO11_03385, KO11_03850, KO11_03855, MetaCyc_GI1Q_32_MONOMER, MetaCyc_GI1Q_33_MONOMER, MetaCyc_GI1Q_3912_MONOMER, MetaCyc_GI1Q_4692_MONOMER, MetaCyc_GI1Q_3911_MONOMER, MetaCyc_GI1Q_4691_MONOMER, KO11_00640, MetaCyc_GI1Q_3858_MONOMER, KO11_05180, KO11_00630, MetaCyc_GI1Q_3860_MONOMER, KO11_00495, MetaCyc_GI1Q_3887_MONOMER, KO11_10005, KO11_05395, MetaCyc_GI1Q_268_MONOMER, MetaCyc_GI1Q_1196_MONOMER, MetaCyc_GI1Q_3347_MONOMER, KO11_21585, MetaCyc_GI1Q_3511_MONOMER, KO11_02480, KO11_04505, MetaCyc_GI1Q_85_MONOMER, MetaCyc_GI1Q_4433_MONOMER, KO11_21475, MetaCyc_GI1Q_3490_MONOMER, KO11_00645, MetaCyc_GI1Q_3857_MONOMER, KO11_03880, MetaCyc_GI1Q_4686_MONOMER, KO11_04530, MetaCyc_GI1Q_90_MONOMER, MetaCyc_GI1Q_1641_MONOMER

Subsystem: Pantothenate and CoA biosynthesis